One subsystem of results_no_weight_file (opencobra/cobratoolbox), a genome-scale metabolic model of Escherichia coli str. K-12 substr. MG1655: 3 reactions.
The model file names no subsystems; reactions are grouped by the subsystem or pathway that their identifiers have in BiGG, VMH, KEGG or MetaCyc, so a group may be only a fragment of its pathway.

reaction | equation | compartment | EC | gene rule | PMID
rxn12133 | Pumiloside <=> Deoxypumiloside | cytosol | - | - | -
rxn12133 | Pumiloside <=> Deoxypumiloside | extracellular space | - | - | -
rxn12133 | Pumiloside <=> Deoxypumiloside | periplasm | - | - | -

Subsystem: camptothecin biosynthesis